Pathway: Citrate cycle (TCA cycle) - Brucella suis ZW043
KEGG pathway bsw00020
Organism: Brucella suis ZW043 (Prokaryotes > Bacteria > Alphaproteobacteria > Brucella)
Genes are placed on KEGG's reference pathway by orthology. The organism may not use every step.
Class: Metabolism > Carbohydrate metabolism

The citrate cycle (TCA cycle, Krebs cycle) is an important aerobic pathway for the final steps of the oxidation of carbohydrates and fatty acids. The cycle starts with acetyl-CoA, the activated form of acetate, derived from glycolysis and pyruvate oxidation for carbohydrates and from beta oxidation of fatty acids. The two-carbon acetyl group in acetyl-CoA is transferred to the four-carbon compound of oxaloacetate to form the six-carbon compound of citrate. In a series of reactions two carbons in citrate are oxidized to CO2 and the reaction pathway supplies NADH for use in the oxidative phosphorylation and other metabolic processes. The pathway also supplies important precursor metabolites including 2-oxoglutarate. At the end of the cycle the remaining four-carbon part is transformed back to oxaloacetate. According to the genome sequence data, many organisms seem to lack genes for the full cycle, but contain genes for specific segments.

[Citrate cycle (TCA cycle, Krebs cycle) (module M00009, complete in this genome)]
1. Acetyl-CoA + Oxaloacetate <=> Citrate. Citrate + CoA <=> Acetyl-CoA + H2O + Oxaloacetate (R00351, EC 2.3.3.1). Catalysed by citrate synthase: gltA (IY71_05700).
2. Citrate <=> Isocitrate. Citrate <=> cis-Aconitate + H2O (R01325, EC 4.2.1.3). Catalysed by aconitate hydratase: IY71_00330. Then: Isocitrate <=> cis-Aconitate + H2O (R01900, EC 4.2.1.3). Catalysed by aconitate hydratase: IY71_00330. Alternatively: Citrate <=> Isocitrate (R01324, EC 4.2.1.3). Catalysed by aconitate hydratase: IY71_00330.
3. Isocitrate => 2-Oxoglutarate. Isocitrate + NADP+ <=> Oxalosuccinate + NADPH + H+ (R01899, EC 1.1.1.42). Catalysed by isocitrate dehydrogenase: IY71_05945. Then: Oxalosuccinate <=> 2-Oxoglutarate + CO2 (R00268, EC 1.1.1.42). Catalysed by isocitrate dehydrogenase: IY71_05945. Alternatively: Isocitrate + NADP+ <=> 2-Oxoglutarate + CO2 + NADPH + H+ (R00267, EC 1.1.1.42). Catalysed by isocitrate dehydrogenase: IY71_05945.
4. 2-Oxoglutarate + Enzyme N6-(lipoyl)lysine => [Dihydrolipoyllysine-residue succinyltransferase] S-succinyldihydrolipoyllysine. 2-Oxoglutarate + Thiamin diphosphate <=> 3-Carboxy-1-hydroxypropyl-ThPP + CO2 (R00621, EC 1.2.4.2). Catalysed by 2-oxoglutarate dehydrogenase E1 component: sucA (IY71_09440). Then: 3-Carboxy-1-hydroxypropyl-ThPP + Enzyme N6-(lipoyl)lysine <=> [Dihydrolipoyllysine-residue succinyltransferase] S-succinyldihydrolipoyllysine + Thiamin diphosphate (R03316, EC 1.2.4.2). Catalysed by 2-oxoglutarate dehydrogenase E1 component: sucA. Alternatively: 2-Oxoglutarate + Enzyme N6-(lipoyl)lysine <=> [Dihydrolipoyllysine-residue succinyltransferase] S-succinyldihydrolipoyllysine + CO2 (R01700, EC 1.2.4.2). Catalysed by 2-oxoglutarate dehydrogenase E1 component: sucA.
5. [Dihydrolipoyllysine-residue succinyltransferase] S-succinyldihydrolipoyllysine <=> Succinyl-CoA + Enzyme N6-(dihydrolipoyl)lysine. Succinyl-CoA + Enzyme N6-(dihydrolipoyl)lysine <=> CoA + [Dihydrolipoyllysine-residue succinyltransferase] S-succinyldihydrolipoyllysine (R02570, EC 2.3.1.61). Catalysed by 2-oxoglutarate dehydrogenase E2 component (dihydrolipoamide succinyltransferase): IY71_09435.
6. Enzyme N6-(dihydrolipoyl)lysine <=> Enzyme N6-(lipoyl)lysine. Enzyme N6-(dihydrolipoyl)lysine + NAD+ <=> Enzyme N6-(lipoyl)lysine + NADH + H+ (R07618, EC 1.8.1.4). Catalysed by dihydrolipoyl dehydrogenase: IY71_09415, IY71_05600, IY71_13685.
7. Succinyl-CoA <=> Succinate. ATP + Succinate + CoA <=> ADP + Orthophosphate + Succinyl-CoA (R00405, EC 6.2.1.5). Catalysed by succinyl-CoA synthetase alpha subunit: IY71_09445; succinyl-CoA synthetase beta subunit: sucC (IY71_09450). Alternatively: Succinyl-CoA + Acetate <=> Acetyl-CoA + Succinate (R10343, EC 2.8.3.18). Catalysed by succinyl-CoA:acetate CoA-transferase: IY71_05255.
8. Succinate <=> Fumarate. Quinone + Succinate <=> Hydroquinone + Fumarate (R02164, EC 1.3.5.1). Catalysed by succinate dehydrogenase flavoprotein subunit: IY71_09330; succinate dehydrogenase iron-sulfur subunit: IY71_09325; succinate dehydrogenase cytochrome b subunit: IY71_09340; succinate dehydrogenase membrane anchor subunit: IY71_09335.
9. Fumarate <=> (S)-Malate. (S)-Malate <=> Fumarate + H2O (R01082, EC 4.2.1.2). Catalysed by fumarate hydratase, class I: IY71_04765; fumarate hydratase, class II: fumC (IY71_12040), fumC (IY71_10060).
10. (S)-Malate <=> Oxaloacetate. (S)-Malate + NAD+ <=> Oxaloacetate + NADH + H+ (R00342, EC 1.1.1.37). Catalysed by malate dehydrogenase: IY71_09455.

[Pyruvate oxidation, pyruvate => acetyl-CoA (module M00307, complete in this genome)]
1. Pyruvate + Thiamin diphosphate => 2-(alpha-Hydroxyethyl)thiamine diphosphate. Pyruvate + Thiamin diphosphate <=> 2-(alpha-Hydroxyethyl)thiamine diphosphate + CO2 (R00014, EC 1.2.4.1). Catalysed by pyruvate dehydrogenase E1 component subunit alpha: IY71_05615; pyruvate dehydrogenase E1 component subunit beta: IY71_05610.
2. 2-(alpha-Hydroxyethyl)thiamine diphosphate + Enzyme N6-(lipoyl)lysine <=> [Dihydrolipoyllysine-residue acetyltransferase] S-acetyldihydrolipoyllysine + Thiamin diphosphate (R03270, EC 1.2.4.1). Catalysed by pyruvate dehydrogenase E1 component subunit alpha: IY71_05615; pyruvate dehydrogenase E1 component subunit beta: IY71_05610.
3. [Dihydrolipoyllysine-residue acetyltransferase] S-acetyldihydrolipoyllysine <=> Acetyl-CoA + Enzyme N6-(dihydrolipoyl)lysine. Acetyl-CoA + Enzyme N6-(dihydrolipoyl)lysine <=> CoA + [Dihydrolipoyllysine-residue acetyltransferase] S-acetyldihydrolipoyllysine (R02569, EC 2.3.1.12). Catalysed by pyruvate dehydrogenase E2 component (dihydrolipoyllysine-residue acetyltransferase): IY71_11285, IY71_05605.
Alternative to steps 1-3: Pyruvate => Acetyl-CoA. Pyruvate + CoA + NAD+ <=> Acetyl-CoA + CO2 + NADH + H+ (R00209, EC 1.2.1.104). Catalysed by pyruvate dehydrogenase E1 component subunit alpha: IY71_05615; pyruvate dehydrogenase E1 component subunit beta: IY71_05610; dihydrolipoyl dehydrogenase: IY71_09415, IY71_05600, IY71_13685; pyruvate dehydrogenase E2 component (dihydrolipoyllysine-residue acetyltransferase): IY71_11285, IY71_05605.
4. Enzyme N6-(dihydrolipoyl)lysine <=> Enzyme N6-(lipoyl)lysine. Reaction R07618 (IY71_09415, IY71_05600, IY71_13685), as in step 6 of module M00009.

[Further reactions]
Oxaloacetate => Phosphoenolpyruvate. ATP + Oxaloacetate <=> ADP + Phosphoenolpyruvate + CO2 (R00341, EC 4.1.1.49). Catalysed by phosphoenolpyruvate carboxykinase (ATP): IY71_10560.
Pyruvate => Oxaloacetate. ATP + Pyruvate + HCO3- <=> ADP + Orthophosphate + Oxaloacetate (R00344, EC 6.4.1.1). Catalysed by pyruvate carboxylase: IY71_08740.

[Compounds on the reference map, across all species]
Pyruvate; Acetyl-CoA; 2-Oxoglutarate; Oxaloacetate; Succinate; Thiamin diphosphate; Phosphoenolpyruvate; Succinyl-CoA; Fumarate; (S)-Malate; Citrate; Isocitrate; cis-Aconitate; 2-(alpha-Hydroxyethyl)thiamine diphosphate; Oxalosuccinate; 3-Carboxy-1-hydroxypropyl-ThPP; Enzyme N6-(lipoyl)lysine; Enzyme N6-(dihydrolipoyl)lysine; [Dihydrolipoyllysine-residue succinyltransferase] S-succinyldihydrolipoyllysine; [Dihydrolipoyllysine-residue acetyltransferase] S-acetyldihydrolipoyllysine

[Modules complete in this genome]
Citrate cycle, first carbon oxidation, oxaloacetate => 2-oxoglutarate (M00010)
Citrate cycle, second carbon oxidation, 2-oxoglutarate => oxaloacetate (M00011)
Gluconeogenesis, oxaloacetate => fructose-6P (M00003)
Citrate cycle (TCA cycle, Krebs cycle) (M00009)
Pyruvate oxidation, pyruvate => acetyl-CoA (M00307)

[Related pathways]
Glycolysis / Gluconeogenesis; Ascorbate and aldarate metabolism; Fatty acid biosynthesis; Fatty acid degradation; Oxidative phosphorylation; Arginine biosynthesis; Alanine, aspartate and glutamate metabolism; Valine, leucine and isoleucine degradation; Tyrosine metabolism; D-Amino acid metabolism; Glyoxylate and dicarboxylate metabolism
